One subsystem of output (mishakula-group/BioEMMA_article), a genome-scale metabolic model of an organism or community that the file does not name: 14 reactions and 10 genes.

- CTP + 2-C-methyl-D-erythritol4-phosphate <=> PPi + 4--cytidine5-diphospho-2-C-methyl-D-erythritol in the cytosol. CTP: 2-C-Methyl-D-erythritol 4-phosphate cytidylyltransferase (EC 2.7.7.60), encoded by BJKHBEAE_00799.
- ATP + 4--cytidine5-diphospho-2-C-methyl-D-erythritol => H+ + ADP + 2-phospho-4--cytidine5-diphospho-2-C-methyl-D-erythritol in the cytosol. ATP:4-(Cytidine 5'-diphospho)-2-C-methyl-D-erythritol 2-phosphotransferase (EC 2.7.1.148), encoded by BJKHBEAE_01480.
- 2-phospho-4--cytidine5-diphospho-2-C-methyl-D-erythritol => CMP + 2-C-methyl-D-erythritol2-4-cyclodiphosphate in the cytosol. 2-Phospho-4-(cytidine 5'-diphospho)-2-C-methyl-D-erythritol CMP-lyase (cyclizing) (EC 4.6.1.12), encoded by BJKHBEAE_00798.
- H+ + NADH + 2-C-methyl-D-erythritol2-4-cyclodiphosphate => H2O + NAD + 1-Hydroxy-2-methyl-2-butenyl 4-diphosphate in the cytosol. 2C-methyl-D-erythritol 2,4 cyclodiphosphate dehydratase (EC 1.17.7.3), encoded by BJKHBEAE_01189.
- H+ + NADPH + 1-Hydroxy-2-methyl-2-butenyl 4-diphosphate => H2O + NADP + Isopentenyldiphosphate in the cytosol. isopentenyl-diphosphate:NAD(P)+ oxidoreductase (EC 1.17.7.4), encoded by BJKHBEAE_01523.
- Isopentenyldiphosphate <=> DMAPP in the cytosol. Isopentenyl-diphosphate delta3-delta2-isomerase (EC 5.3.3.2), encoded by BJKHBEAE_02351.
- H2O + NAD + DMAPP => H+ + NADH + 1-Hydroxy-2-methyl-2-butenyl 4-diphosphate in the cytosol. 1-hydroxy-2-methyl-2-(E)-butenyl 4-diphosphate reductase (dmpp) (EC 1.17.7.4), encoded by BJKHBEAE_01523.
- H+ + NADPH + 1-Hydroxy-2-methyl-2-butenyl 4-diphosphate => H2O + NADP + DMAPP in the cytosol. dimethyallyl diphosphate:NADP+ oxidoreductase (EC 1.17.7.4), encoded by BJKHBEAE_01523.
- H+ + NADH + 1-Hydroxy-2-methyl-2-butenyl 4-diphosphate => H2O + NAD + Isopentenyldiphosphate in the cytosol. isopentenyl-diphosphate:NAD+ oxidoreductase (EC 1.17.7.4), encoded by BJKHBEAE_01523.
- 2 H+ + 2-C-methyl-D-erythritol2-4-cyclodiphosphate + 2 Reducedferredoxin => H2O + 1-Hydroxy-2-methyl-2-butenyl 4-diphosphate + 2 Oxidizedferredoxin in the cytosol. (E)-4-hydroxy-3-methylbut-2-enyl-diphosphate synthase (EC 1.17.7.3), encoded by BJKHBEAE_01189.
- H+ + Pyruvate + Glyceraldehyde3-phosphate => CO2 + 1-deoxy-D-xylulose5-phosphate in the cytosol. 1-Deoxy-D-xylulose-5-phosphate pyruvate-lyase (carboxylating) (EC 2.2.1.7), encoded by BJKHBEAE_02486.
- NADP + 2-C-methyl-D-erythritol4-phosphate <=> H+ + NADPH + 1-deoxy-D-xylulose5-phosphate in the cytosol. 1-Deoxy-D-xylulose-5-phosphate isomeroreductase (EC 1.1.1.267), encoded by BJKHBEAE_01663.
- Acetyl-CoA + dTDP-4-amino-4,6-dideoxy-D-galactose => H+ + CoA + dTDP-4-acetamido-4,6-dideoxy-D-galactose in the cytosol. dTDP-4-amino-4,6-dideoxy-D-glucose acetyltransferase (EC 2.3.1.39), encoded by BJKHBEAE_00798 or BJKHBEAE_01365 or BJKHBEAE_03065.
- Isopentenyl phosphate <=> DMAP in the cytosol. Isopentenyl phosphate isomerase (EC 5.3.3.2), encoded by BJKHBEAE_02351.

Genes: BJKHBEAE_02351, BJKHBEAE_00799, BJKHBEAE_01480, BJKHBEAE_02486, BJKHBEAE_00798, BJKHBEAE_01663, BJKHBEAE_01523, BJKHBEAE_01189, BJKHBEAE_01365, BJKHBEAE_03065

Subsystem: methylerythritol phosphate pathway I